Anthocyanin biosynthesis in Zea mays
Subsystem of v1 (niazchebuet/mazie_CH), a genome-scale metabolic model of Zea mays. It holds 29 reactions and 11 genes.
The model file names no subsystems; reactions are grouped by the subsystem or pathway that their identifiers have in BiGG, VMH, KEGG or MetaCyc, so a group may be only a fragment of its pathway.

1. UDP-glucose anthocyanidin 3-O-D-glucosyltransferase (R06534[c])
   UDP-Glucose + Pelargonidin → UDP + Pelargonidin 3-O-Glucoside  ( Bundle sheath cytosol)
   Genes: GRMZM2G371345 or BZ1 or GRMZM2G371345 or LOC100281608 or GRMZM2G371345 or LOC100282556 or GRMZM2G371345 or LOC100281173 or GRMZM2G371345 or LOC100217238 or BZ1 or LOC100281608 or BZ1 or LOC100282556 or BZ1 or LOC100281173 or BZ1 or LOC100217238 or LOC100281608 or LOC100282556 or LOC100281608 or LOC100281173 or LOC100281608 or LOC100217238 or LOC100282556 or LOC100281173 or LOC100282556 or LOC100217238 or LOC100281173 or LOC100217238

2. rxn07663 (R07873[c])
   Caffeoyl-CoA + Pelargonidin 3-O-Glucoside → CoA + Pelargonidin 3-O-(6-Caffeoyl-Beta-D-Glucoside)  ( Bundle sheath cytosol)

3. rxn07665 (R07875[c])
   UDP-Glucose + Pelargonidin 3-O-(6-Caffeoyl-Beta-D-Glucoside) → UDP + Pelargonidin 3-O-(6-Caffeoyl-Beta-D-Glucoside) 5-O-Beta-D-Glucoside  ( Bundle sheath cytosol)

4. rxn07664 (R07874[c])
   UDP-Glucose + Pelargonidin 3-O-Glucoside → UDP + Pelargonin  ( Bundle sheath cytosol)
   Genes: LOC103649667

5. hydroxycinnamoyl-CoA anthocyanidin 3,5-diglucoside 5-O-glucoside-6'''-O-hydroxycinnamoyltransferase (R07880[c])
   Pelargonin + P-Coumaroyl-CoA ⇌ CoA + Pelargonidin 3-O-Beta-D-Glucoside 5-O-(6-Coumaroyl-Beta-D-Glucoside)  ( Bundle sheath cytosol)
   Genes: LOC100281333

6. UDP-glucose:anthocyanidin 3-O-D-glucosyltransferase (R06535[c])
   UDP-Glucose + Cyanidin → UDP + Chrysanthemin  ( Bundle sheath cytosol)
   Genes: GRMZM2G371345 or BZ1 or GRMZM2G371345 or LOC100281608 or GRMZM2G371345 or LOC100282556 or GRMZM2G371345 or LOC100281173 or GRMZM2G371345 or LOC100217238 or BZ1 or LOC100281608 or BZ1 or LOC100282556 or BZ1 or LOC100281173 or BZ1 or LOC100217238 or LOC100281608 or LOC100282556 or LOC100281608 or LOC100281173 or LOC100281608 or LOC100217238 or LOC100282556 or LOC100281173 or LOC100282556 or LOC100217238 or LOC100281173 or LOC100217238

7. UDP-glucose:anthocyanidin 3-O-D-glucosyltransferase (R06536[d])
   UDP-Glucose + Delphinidin → UDP + Delphinidin 3-O-Glucoside  ( Mesophyll cytosol)
   Genes: LOC732800 or LOC100280876 or GRMZM2G371345 or LOC100280876 or BZ1 or LOC100280876 or LOC100281608 or LOC100280876 or LOC100282556 or LOC100280876 or LOC100281173 or LOC100280876 or LOC100217238 or GRMZM2G371345 or BZ1 or GRMZM2G371345 or LOC100281608 or GRMZM2G371345 or LOC100282556 or GRMZM2G371345 or LOC100281173 or GRMZM2G371345 or LOC100217238 or BZ1 or LOC100281608 or BZ1 or LOC100282556 or BZ1 or LOC100281173 or BZ1 or LOC100217238 or LOC100281608 or LOC100282556 or LOC100281608 or LOC100281173 or LOC100281608 or LOC100217238 or LOC100282556 or LOC100281173 or LOC100282556 or LOC100217238 or LOC100281173 or LOC100217238

8. rxn07701 (R07911[d])
   UDP-Glucose + Delphinidin 3-O-Glucoside → UDP + Delphin  ( Mesophyll cytosol)
   Genes: LOC103649667

9. UDP-glucose anthocyanin 3'-O-beta-D-glucosyltransferase (R07912[d])
   UDP-Glucose + Delphin → UDP + Delphinidin 3,5,3'-Triglucoside  ( Mesophyll cytosol)

10. hydroxycinnamoyl-CoA anthocyanidin 3,5-diglucoside 5-O-glucoside-6'''-O-hydroxycinnamoyltransferase (R07944[d])
   Caffeoyl-CoA + Delphin → CoA + Delphinidin 3-Glucoside 5-Caffoyl-Glucoside  ( Mesophyll cytosol)
   Genes: LOC100281333

11. UDP-glucose anthocyanin 3'-O-beta-D-glucosyltransferase (R07923[d])
   UDP-Glucose + Delphinidin 3-Glucoside 5-Caffoyl-Glucoside → UDP + Albireodelphin  ( Mesophyll cytosol)

12. rxn07714 (R07924[d])
   Albireodelphin ⇌ Gentiodelphin  ( Mesophyll cytosol)
   Genes: GRMZM2G150736

13. rxn07663 (R07873[x])
   Caffeoyl-CoA + Pelargonidin 3-O-Glucoside → CoA + Pelargonidin 3-O-(6-Caffeoyl-Beta-D-Glucoside)  ( Bundle Sheath Peroxisome)

14. rxn07665 (R07875[x])
   UDP-Glucose + Pelargonidin 3-O-(6-Caffeoyl-Beta-D-Glucoside) → UDP + Pelargonidin 3-O-(6-Caffeoyl-Beta-D-Glucoside) 5-O-Beta-D-Glucoside  ( Bundle Sheath Peroxisome)

15. rxn07663 (R07873[d])
   Caffeoyl-CoA + Pelargonidin 3-O-Glucoside → CoA + Pelargonidin 3-O-(6-Caffeoyl-Beta-D-Glucoside)  ( Mesophyll cytosol)

16. rxn07665 (R07875[d])
   UDP-Glucose + Pelargonidin 3-O-(6-Caffeoyl-Beta-D-Glucoside) → UDP + Pelargonidin 3-O-(6-Caffeoyl-Beta-D-Glucoside) 5-O-Beta-D-Glucoside  ( Mesophyll cytosol)

17. rxn07664 (R07874[x])
   UDP-Glucose + Pelargonidin 3-O-Glucoside → UDP + Pelargonin  ( Bundle Sheath Peroxisome)
   Genes: LOC103649667

18. rxn07664 (R07874[d])
   UDP-Glucose + Pelargonidin 3-O-Glucoside → UDP + Pelargonin  ( Mesophyll cytosol)
   Genes: LOC103649667

19. hydroxycinnamoyl-CoA anthocyanidin 3,5-diglucoside 5-O-glucoside-6'''-O-hydroxycinnamoyltransferase (R07880[d])
   P-Coumaroyl-CoA + Pelargonin ⇌ CoA + Pelargonidin 3-O-Beta-D-Glucoside 5-O-(6-Coumaroyl-Beta-D-Glucoside)  ( Mesophyll cytosol)
   Genes: LOC100281333

20. rxn07701 (R07911[c])
   UDP-Glucose + Delphinidin 3-O-Glucoside → UDP + Delphin  ( Bundle sheath cytosol)
   Genes: LOC103649667

21. UDP-glucose anthocyanin 3'-O-beta-D-glucosyltransferase (R07912[c])
   UDP-Glucose + Delphin → UDP + Delphinidin 3,5,3'-Triglucoside  ( Bundle sheath cytosol)

22. hydroxycinnamoyl-CoA anthocyanidin 3,5-diglucoside 5-O-glucoside-6'''-O-hydroxycinnamoyltransferase (R07944[c])
   Caffeoyl-CoA + Delphin → CoA + Delphinidin 3-Glucoside 5-Caffoyl-Glucoside  ( Bundle sheath cytosol)
   Genes: LOC100281333

23. UDP-glucose anthocyanin 3'-O-beta-D-glucosyltransferase (R07923[c])
   UDP-Glucose + Delphinidin 3-Glucoside 5-Caffoyl-Glucoside → UDP + Albireodelphin  ( Bundle sheath cytosol)

24. rxn07714 (R07924[c])
   Albireodelphin ⇌ Gentiodelphin  ( Bundle sheath cytosol)
   Genes: GRMZM2G150736

25. rxn07701 (R07911[x])
   UDP-Glucose + Delphinidin 3-O-Glucoside → UDP + Delphin  ( Bundle Sheath Peroxisome)
   Genes: LOC103649667

26. UDP-glucose anthocyanin 3'-O-beta-D-glucosyltransferase (R07912[x])
   UDP-Glucose + Delphin → Delphinidin 3,5,3'-Triglucoside + UDP  ( Bundle Sheath Peroxisome)

27. hydroxycinnamoyl-CoA anthocyanidin 3,5-diglucoside 5-O-glucoside-6'''-O-hydroxycinnamoyltransferase (R07944[x])
   Caffeoyl-CoA + Delphin → CoA + Delphinidin 3-Glucoside 5-Caffoyl-Glucoside  ( Bundle Sheath Peroxisome)
   Genes: LOC100281333

28. UDP-glucose anthocyanin 3'-O-beta-D-glucosyltransferase (R07923[x])
   UDP-Glucose + Delphinidin 3-Glucoside 5-Caffoyl-Glucoside → Albireodelphin + UDP  ( Bundle Sheath Peroxisome)

29. rxn07714 (R07924[x])
   Albireodelphin ⇌ Gentiodelphin  ( Bundle Sheath Peroxisome)
   Genes: GRMZM2G150736

Genes: GRMZM2G371345, BZ1, LOC100281608, LOC100282556, LOC100281173, LOC100217238, LOC732800, LOC100280876, LOC103649667, LOC100281333, GRMZM2G150736